O-glycan metabolism in Homo sapiens
Subsystem of blankName (saracardoso/Metabolic_Models), a genome-scale metabolic model of Homo sapiens. It holds 19 reactions and 33 genes.

- [protein] + serine => [protein]-L-serine + H2O in the cytosol. MAR07197, no gene assigned. Closed in the default model.
- [protein]-L-serine + UDP-N-acetyl-D-galactosamine => H+ + Tn-antigen + UDP in the Golgi apparatus. MAR07436 (EC 2.4.1.41), encoded by GALNT16 or GALNTL5 or GALNT7 or GALNT18 or GALNT3 or GALNT12 or GALNT8 or GALNT15 or GALNT5 or GALNT6 or GALNT1 or GALNT2 or GALNT13 or GALNT14 or GALNT10 or GALNTL6 or GALNT11 or GALNT9 or GALNT17 or GALNT4 or POC1B-GALNT4.
- Tn-antigen + UDP-N-acetylglucosamine => core 3 + H+ + UDP in the Golgi apparatus. MAR07174 (EC 2.4.1.147), encoded by B3GNT6.
- core 3 + UDP-N-acetylglucosamine => core 4 + H+ + UDP in the Golgi apparatus. MAR07175 (EC 2.4.1.148), encoded by GCNT3 or B3GNT6.
- Tn-antigen + UDP-N-acetylglucosamine => G00031 + H+ + UDP in the Golgi apparatus. MAR07180 (EC 2.4.1.102), encoded by GCNT3 or GCNT4 or GCNT1.
- G00031 + UDP-galactose => G00032 + H+ + UDP in the Golgi apparatus. MAR07181 (EC 2.4.1.-), encoded by B4GALT5.
- CMP-N-acetylneuraminate + Tn-antigen => CMP + H+ + sialyl-Tn antigen in the Golgi apparatus. MAR07183 (EC 2.4.99.3), encoded by ST6GALNAC1.
- Tn-antigen + UDP-galactose => H+ + T-antigen + UDP in the Golgi apparatus. MAR07438 (EC 2.4.1.122), encoded by C1GALT1 or C1GALT1C1.
- CMP-N-acetylneuraminate + T-antigen => CMP + H+ + sialyl-T antigen in the Golgi apparatus. MAR07171 (EC 2.4.99.4), encoded by ST3GAL1 or ST3GAL4 or ST3GAL2.
- CMP-N-acetylneuraminate + sialyl-T antigen => CMP + disialyl-T antigen + H+ in the Golgi apparatus. MAR07172 (EC 2.4.99.3), encoded by ST6GALNAC1.
- T-antigen + UDP-N-acetylglucosamine => core 2 + H+ + UDP in the Golgi apparatus. MAR07440 (EC 2.4.1.102), encoded by GCNT3 or GCNT4 or GCNT1.
- core 2 + UDP-N-acetylglucosamine => glcnac-alpha-1,4-core 2 + H+ + UDP in the Golgi apparatus. MAR08255 (EC 2.4.1.-), encoded by A4GNT. Closed in the default model.
- T-antigen + UDP-N-acetylglucosamine => glcnac-alpha-1,4-core 1 + H+ + UDP in the Golgi apparatus. MAR08254 (EC 2.4.1.-), encoded by A4GNT. Closed in the default model.
- Tn-antigen + UDP-N-acetyl-D-galactosamine => core 5 + H+ + UDP in the Golgi apparatus. MAR08256, no gene assigned. Closed in the default model.
- Tn-antigen + UDP-N-acetylglucosamine => core 6 + H+ + UDP in the Golgi apparatus. MAR08257, encoded by GCNT1.
- core 6 + UDP-galactose => F1alpha + H+ + UDP in the Golgi apparatus. MAR08258, no gene assigned.
- Tn-antigen + UDP-N-acetyl-D-galactosamine => core 7 + H+ + UDP in the Golgi apparatus. MAR08260, no gene assigned. Closed in the default model.
- Tn-antigen + UDP-galactose => core 8 + H+ + UDP in the Golgi apparatus. MAR08261, no gene assigned. Closed in the default model.
- UDP-N-acetyl-D-galactosamine + Protein-Linked Serine Or Threonine Residue (O-Glycosylation Site) => H+ + Tn-antigen + UDP in the Golgi apparatus. Galnac Transferase, Golgi Apparatus (EC 2.4.1.41), encoded by GALNT7 or GALNT3 or GALNT12 or GALNT8 or GALNT15 or GALNT5 or GALNT6 or GALNT1 or GALNT2 or GALNT13 or GALNT14 or GALNT10 or GALNT11 or GALNT9 or GALNT4. PMID 10767557, 12417297, 12507512, 12634319, 15147861, 9765313.

Genes: ST3GAL1, ST3GAL4, ST3GAL2, ST6GALNAC1, B3GNT6, GCNT3, GCNT4, GCNT1, B4GALT5, GALNT16, GALNTL5, GALNT7, GALNT18, GALNT3, GALNT12, GALNT8, GALNT15, GALNT5, GALNT6, GALNT1, GALNT2, GALNT13, GALNT14, GALNT10, GALNTL6, GALNT11, GALNT9, GALNT17, GALNT4, POC1B-GALNT4, C1GALT1, C1GALT1C1, A4GNT